Pathway: Metabolic pathways - Azotobacter vinelandii DJ (part 8 of 9)
KEGG pathway avn01100
Organism: Azotobacter vinelandii DJ (Prokaryotes > Bacteria > other Gammaproteobacteria > Azotobacter)
Derived from the reference map by orthology, which does not show that the pathway is active here.

[Further reactions]
  O-Succinyl-L-homoserine <=> L-Homocysteine. O-Succinyl-L-homoserine + Hydrogen sulfide <=> L-Homocysteine + Succinate (R01288, EC 2.5.1.48, 2.5.1.-). Catalysed by cystathionine gamma-synthase: metB; O-succinylhomoserine sulfhydrylase: metZ (Avin_34140).
  Toluate <=> cis-1,2-Dihydroxy-4-methylcyclohexa-3,5-diene-1-carboxylate. Toluate + Oxygen + NADPH + H+ <=> cis-1,2-Dihydroxy-4-methylcyclohexa-3,5-diene-1-carboxylate + NADP+ (R05291, EC 1.14.12.-). Catalysed by benzoate/toluate 1,2-dioxygenase subunit alpha: benA; benzoate/toluate 1,2-dioxygenase subunit beta: benB; benzoate/toluate 1,2-dioxygenase reductase component: benC.
  cis-1,2-Dihydroxy-4-methylcyclohexa-3,5-diene-1-carboxylate <=> 4-Methylcatechol. cis-1,2-Dihydroxy-4-methylcyclohexa-3,5-diene-1-carboxylate + NADP+ <=> 4-Methylcatechol + CO2 + NADPH + H+ (R05293, EC 1.3.1.67). Catalysed by dihydroxycyclohexadiene carboxylate dehydrogenase: benD.
  4-Hydroxybenzoyl-CoA <=> 4-Hydroxybenzoate. 4-Hydroxybenzoyl-CoA + H2O <=> 4-Hydroxybenzoate + CoA (R01301, EC 3.1.2.23). Catalysed by 4-hydroxybenzoyl-CoA thioesterase: Avin_14220, ybgC (Avin_36680).
  3-Hydroxyanthranilate <=> Cinnavalininate. 2 3-Hydroxyanthranilate + 4 Oxygen <=> Cinnavalininate + 2 Superoxide + 2 Hydrogen peroxide + 2 H+ (R02670, EC 1.11.1.21, 1.11.1.6). Catalysed by catalase: Avin_47920; catalase-peroxidase: katG.
  Nicotinate D-ribonucleotide <=> Nicotinate. Nicotinate D-ribonucleotide + Diphosphate + ADP + Orthophosphate <=> Nicotinate + 5-Phospho-alpha-D-ribose 1-diphosphate + ATP + H2O + H+ (R01724, EC 6.3.4.21). Catalysed by nicotinate phosphoribosyltransferase: Avin_46230.
  Nicotinate <=> Nicotinamide. Nicotinamide + H2O <=> Nicotinate + Ammonia (R01268, EC 3.5.1.19). Catalysed by nicotinamidase/pyrazinamidase: pncA (Avin_46220).
  Nicotinate D-ribonucleotide <=> Deamino-NAD+. Deamino-NAD+ + H2O <=> AMP + Nicotinate D-ribonucleotide (R03004, EC 3.6.1.22, 3.6.1.9). Catalysed by NAD+ diphosphatase: Avin_27590; nucleoside triphosphate diphosphatase: mazG.
  Nicotinate D-ribonucleotide <=> Nicotinate D-ribonucleoside. Nicotinate D-ribonucleotide + H2O <=> Nicotinate D-ribonucleoside + Orthophosphate (R03346, EC 3.1.3.5). Catalysed by 5'-nucleotidase: Avin_00130; 5'/3'-nucleotidase: surE.
  NAD+ <=> NADP+. ATP + NAD+ <=> ADP + NADP+ (R00104, EC 2.7.1.23). Catalysed by NAD+ kinase: Avin_34070.
  NAD+ <=> NADP+. NADPH + NAD+ <=> NADP+ + NADH (R00112, EC 1.6.1.1). Catalysed by NAD(P) transhydrogenase: sthA (Avin_14670).
  NAD+ <=> Nicotinamide. NAD+ + Histone N6-acetyl-L-lysine + H2O <=> Nicotinamide + Histone-L-lysine + O-Acetyl-ADP-ribose + H+ (R10633, EC 2.3.1.286). Catalysed by NAD-dependent protein deacetylase/lipoamidase: Avin_33150, Avin_33190.
  NAD+ <=> Nicotinamide. NAD+ + Protein N6-acetyl-L-lysine + H2O <=> Nicotinamide + Protein lysine + O-Acetyl-ADP-ribose + H+ (R10634, EC 2.3.1.286). Catalysed by NAD-dependent protein deacetylase/lipoamidase: Avin_33150, Avin_33190.
  NAD+ <=> NADP+. NADPH + NAD+ + H+ <=> NADP+ + NADH + H+ (R13176, EC 7.1.1.1). Catalysed by proton-translocating NAD(P)+ transhydrogenase subunit alpha: Avin_01850, Avin_01860; proton-translocating NAD(P)+ transhydrogenase subunit beta: Avin_01840.
  dGDP <=> dGTP. dGTP + Pyruvate <=> dGDP + Phosphoenolpyruvate (R01858, EC 2.7.1.40). Catalysed by pyruvate kinase: pykA-2, pykA-1, pykA-6, pykA-3, pykA-5, pykA-4.
  dGDP <=> dGMP. ATP + dGMP <=> ADP + dGDP (R02090, EC 2.7.4.8). Catalysed by guanylate kinase: gmk.
  dCDP <=> dCMP. ATP + dCMP <=> ADP + dCDP (R01665, EC 2.7.4.25). Catalysed by CMP/dCMP kinase: cmk.
  4-Methyl-2-oxopentanoate <=> L-Leucine. L-Leucine + H2O + NAD+ <=> 4-Methyl-2-oxopentanoate + Ammonia + NADH + H+ (R01088, EC 1.4.1.9). Catalysed by leucine dehydrogenase: Avin_10760.
  Links Enzyme N6-(lipoyl)lysine + 4-Methyl-2-oxopentanoate and [Dihydrolipoyllysine-residue (2-methylpropanoyl)transferase] S-(3-methylbutanoyl)dihydrolipoyllysine. 4-Methyl-2-oxopentanoate + Enzyme N6-(lipoyl)lysine <=> [Dihydrolipoyllysine-residue (2-methylpropanoyl)transferase] S-(3-methylbutanoyl)dihydrolipoyllysine + CO2 (R01702, EC 1.2.4.4). Catalysed by 2-oxoisovalerate dehydrogenase E1 component subunit alpha: Avin_10770; 2-oxoisovalerate dehydrogenase E1 component subunit beta: Avin_10780.
  GDP-mannose <=> GDP-D-mannuronate. GDP-mannose + H2O + 2 NAD+ <=> GDP-D-mannuronate + 2 NADH + 2 H+ (R00880, EC 1.1.1.132). Catalysed by GDP-mannose 6-dehydrogenase: algD (Avin_10970).
  GDP-D-mannuronate <=> (beta-D-Mannuronate)n. GDP-D-mannuronate + (beta-D-Mannuronate)n <=> (beta-D-Mannuronate)n + GDP (R08692, EC 2.4.1.33). Catalysed by mannuronan synthase: alg8 (Avin_10960); mannuronan synthase: alg44 (Avin_10950).
  (beta-D-Mannuronate)n <=> (Alginate)n (R08693, EC 5.1.3.37). Catalysed by mannuronan 5-epimerase: algG (Avin_10920).
  (Alginate)n <=> Oligouronide with 4-deoxy-alpha-L-erythro-hex-4-enopyranuronosyl group (R03706, EC 4.2.2.3). Catalysed by poly(beta-D-mannuronate) lyase: algL (Avin_10900).
  L-Alanine <=> Pyruvate. L-Alanine + NAD+ + H2O <=> Pyruvate + Ammonia + NADH + H+ (R00396, EC 1.4.1.1). Catalysed by alanine dehydrogenase: Avin_05750.
  L-Alanine <=> D-Alanine (R00401, EC 5.1.1.1). Catalysed by alanine racemase: alr (Avin_47960).
  (1R,6S)-1,6-Dihydroxycyclohexa-2,4-diene-1-carboxylate <=> Benzoate. Benzoate + NADPH + H+ + Oxygen <=> (1R,6S)-1,6-Dihydroxycyclohexa-2,4-diene-1-carboxylate + NADP+ (R05622, EC 1.14.12.10). Catalysed by benzoate/toluate 1,2-dioxygenase subunit alpha: benA; benzoate/toluate 1,2-dioxygenase subunit beta: benB; benzoate/toluate 1,2-dioxygenase reductase component: benC.
  2,3-Dihydroxytoluene <=> 2-Hydroxy-6-keto-2,4-heptadienoate. 2,3-Dihydroxytoluene + Oxygen <=> 2-Hydroxy-6-keto-2,4-heptadienoate (R04089, EC 1.13.11.2). Catalysed by catechol 2,3-dioxygenase: xylE, dmpB, lapB.
  Formate <=> CO2. Formate + NAD+ <=> H+ + CO2 + NADH (R00519, EC 1.17.1.9). Catalysed by formate dehydrogenase major subunit: fdhA (Avin_03810); formate dehydrogenase iron-sulfur subunit: fdhH (Avin_03820); formate dehydrogenase subunit gamma: fdhI (Avin_03830).
  4-Guanidinobutanal <=> 4-Guanidinobutanoate. 4-Guanidinobutanal + NAD+ + H2O <=> 4-Guanidinobutanoate + NADH + H+ (R03177, EC 1.2.1.54). Catalysed by 4-guanidinobutyraldehyde dehydrogenase / NAD-dependent aldehyde dehydrogenase: aldH (Avin_48030).
  Indole <=> L-Tryptophan. L-Serine + Indole <=> L-Tryptophan + H2O (R00674, EC 4.2.1.20). Catalysed by tryptophan synthase alpha chain: trpA; tryptophan synthase beta chain: trpB.
  3-Dehydroshikimate <=> Shikimate. Shikimate + NAD+ <=> 3-Dehydroshikimate + NADH + H+ (R06847, EC 1.1.1.24). Catalysed by quinate/shikimate dehydrogenase (NAD+): Avin_38080.
  Pyridoxal phosphate <=> Pyridoxamine phosphate. Pyridoxamine phosphate + H2O + Oxygen <=> Pyridoxal phosphate + Ammonia + Hydrogen peroxide (R00277, EC 1.4.3.5). Catalysed by pyridoxamine 5'-phosphate oxidase: pdxH.
  D-Glucono-1,5-lactone <=> D-Glucose. D-Glucose + Ubiquinone <=> D-Glucono-1,5-lactone + Ubiquinol (R06620, EC 1.1.5.2). Catalysed by quinoprotein glucose dehydrogenase: gcd (Avin_40050).
  D-Gluconic acid <=> 6-Phospho-D-gluconate. ATP + D-Gluconic acid <=> ADP + 6-Phospho-D-gluconate (R01737, EC 2.7.1.12). Catalysed by gluconokinase: gntK-1 (Avin_22480), gntK-2 (Avin_27310).
  O-Phospho-L-serine <=> L-Cysteine. O-Phospho-L-serine + Hydrogen sulfide <=> L-Cysteine + Orthophosphate (R07274, EC 2.5.1.47). Catalysed by cysteine synthase: cysK.
  Tryptamine <=> Indole-3-acetaldehyde. Tryptamine + H2O + Oxygen <=> Indole-3-acetaldehyde + Ammonia + Hydrogen peroxide (R02173, EC 1.4.3.4). Catalysed by monoamine oxidase: Avin_03220.
  3-Hydroxy-9,10-secoandrosta-1,3,5(10)-triene-9,17-dione <=> 3,4-Dihydroxy-9,10-secoandrosta-1,3,5(10)-triene-9,17-dione. 3-Hydroxy-9,10-secoandrosta-1,3,5(10)-triene-9,17-dione + Reduced FMN + Oxygen <=> 3,4-Dihydroxy-9,10-secoandrosta-1,3,5(10)-triene-9,17-dione + FMN + H2O (R09819, EC 1.14.14.12). Catalysed by 3-hydroxy-9,10-secoandrosta-1,3,5(10)-triene-9,17-dione monooxygenase: Avin_15060.
  Thymine <=> Thymidine. Thymidine + Orthophosphate <=> Thymine + 2-Deoxy-D-ribose 1-phosphate (R01570, EC 2.4.2.2). Catalysed by purine/pyrimidine-nucleoside phosphorylase: Avin_29860.
  dTTP <=> dTMP. dTTP + H2O <=> dTMP + Diphosphate (R11323, EC 3.6.1.9, 3.6.1.-). Catalysed by nucleoside triphosphate diphosphatase: mazG; nucleoside triphosphate pyrophosphatase: maf.
  dTMP <=> Thymine. dTMP + H2O <=> Thymine + 2-Deoxy-D-ribose 1-phosphate (R12956, EC 3.2.2.10). Catalysed by pyrimidine/purine-5'-nucleotide nucleosidase: Avin_27090.
  Thymidine <=> dTMP. dTMP + H2O <=> Thymidine + Orthophosphate (R01569, EC 3.1.3.5). Catalysed by 5'-nucleotidase: Avin_00130; 5'/3'-nucleotidase: surE.
  Toluene <=> o-Cresol. Toluene + Oxygen + NADH + H+ <=> o-Cresol + NAD+ + H2O (R03560, EC 1.14.13.243). Catalysed by phenol/toluene 2-monooxygenase (NADH) P3/A3: dmpN, lapN; phenol/toluene 2-monooxygenase (NADH) P1/A1: dpmL, lapL; phenol/toluene 2-monooxygenase (NADH) P2/A2: dmpM, lapM; phenol/toluene 2-monooxygenase (NADH) P4/A4: dmpO, lapO; phenol/toluene 2-monooxygenase (NADH) P5/A5: dmpP, lapP; phenol/toluene 2-monooxygenase (NADH) P0/A0: dmpK, lapK.
  o-Cresol <=> 2,3-Dihydroxytoluene. o-Cresol + Oxygen + NADH + H+ <=> 2,3-Dihydroxytoluene + NAD+ + H2O (R03608, EC 1.14.13.243). Catalysed by phenol/toluene 2-monooxygenase (NADH) P3/A3: dmpN, lapN; phenol/toluene 2-monooxygenase (NADH) P1/A1: dpmL, lapL; phenol/toluene 2-monooxygenase (NADH) P2/A2: dmpM, lapM; phenol/toluene 2-monooxygenase (NADH) P4/A4: dmpO, lapO; phenol/toluene 2-monooxygenase (NADH) P5/A5: dmpP, lapP; phenol/toluene 2-monooxygenase (NADH) P0/A0: dmpK, lapK.
  7,8-Diaminononanoate <=> 8-Amino-7-(carboxyamino)nonanoate. 7,8-Diaminononanoate + CO2 <=> 8-Amino-7-(carboxyamino)nonanoate (R12933, EC 6.3.3.3). Catalysed by dethiobiotin synthetase: bioD.
  3-Hydroxypimeloyl-CoA <=> 3-Oxopimeloyl-CoA. 3-Hydroxypimeloyl-CoA + NAD+ <=> 3-Oxopimeloyl-CoA + NADH + H+ (R05305, EC 1.1.1.35). Catalysed by 3-hydroxyacyl-CoA dehydrogenase / enoyl-CoA hydratase / 3-hydroxybutyryl-CoA epimerase / enoyl-CoA isomerase: fadB1, fadB2; 3-hydroxyacyl-CoA dehydrogenase: Avin_17350.
  3-Oxopimeloyl-CoA <=> Glutaryl-CoA. 3-Oxopimeloyl-CoA + CoA <=> Glutaryl-CoA + Acetyl-CoA (R05586, EC 2.3.1.16). Catalysed by acetyl-CoA acyltransferase: fadA.
  Biotin <=> Biotinyl-5'-AMP. ATP + Biotin <=> Diphosphate + Biotinyl-5'-AMP (R01074, EC 6.3.4.15). Catalysed by BirA family transcriptional regulator, biotin operon repressor / biotin---[acetyl-CoA-carboxylase] ligase: birA (Avin_06050).
  Biotinyl-5'-AMP <=> Holo-[carboxylase]. Biotinyl-5'-AMP + Apo-[carboxylase] <=> AMP + Holo-[carboxylase] (R05145, EC 6.3.4.15). Catalysed by BirA family transcriptional regulator, biotin operon repressor / biotin---[acetyl-CoA-carboxylase] ligase: birA.
  (S)-Ureidoglycolate <=> Urea. (S)-Ureidoglycolate <=> Glyoxylate + Urea (R00776, EC 4.3.2.3). Catalysed by ureidoglycolate lyase: Avin_21100.
  Urea <=> HCO3-. Urea + 2 H2O <=> HCO3- + 2 Ammonia (R13420, EC 3.5.1.5). Catalysed by urease subunit alpha: ureC (Avin_09880); urease subunit beta: ureB (Avin_09890); urease subunit gamma: ureA (Avin_09900).
  HCO3- <=> CO2. HCO3- + H+ <=> CO2 + H2O (R10092, EC 4.2.1.1). Catalysed by carbonic anhydrase: Avin_01060.
  alpha-Maltose 1-phosphate <=> Amylose. alpha-Maltose 1-phosphate + Amylose(n) <=> Orthophosphate + Amylose(n+2) (R09994, EC 2.4.99.16). Catalysed by starch synthase (maltosyl-transferring): glgE (Avin_28010).
  Starch <=> alpha-D-Glucose. Starch + H2O <=> D-Glucose + Starch (R01790, EC 3.2.1.3). Catalysed by glucoamylase: Avin_26980.
  Starch <=> Dextrin. Starch <=> Dextrin + Maltose (R02112, EC 3.2.1.1). Catalysed by maltose alpha-D-glucosyltransferase / alpha-amylase: treS (Avin_28000).
  Maltodextrin <=> Maltose. Maltodextrin + H2O <=> Maltose (R11262, EC 3.2.1.1). Catalysed by maltose alpha-D-glucosyltransferase / alpha-amylase: treS.
  Maltose <=> D-Glucose. Maltose + H2O <=> 2 D-Glucose (R00028, EC 3.2.1.20). Catalysed by alpha-glucosidase: aglA-2, aglA-1, Avin_51780.
  Maltose <=> alpha,alpha-Trehalose (R01557, EC 5.4.99.16). Catalysed by maltose alpha-D-glucosyltransferase / alpha-amylase: treS.
  Maltose <=> D-Glucose. Amylose + n D-Glucose <=> n Maltose (R05196, EC 2.4.1.25). Catalysed by 4-alpha-glucanotransferase: malQ.
  S-Adenosyl-L-homocysteine <=> S-Inosyl-L-homocysteine. S-Adenosyl-L-homocysteine + H2O <=> S-Inosyl-L-homocysteine + Ammonia (R00193, EC 3.5.4.28). Catalysed by 5-methylthioadenosine/S-adenosylhomocysteine deaminase: Avin_15770.
  Tetrahydrobiopterin <=> 4a-Hydroxytetrahydrobiopterin. L-Phenylalanine + Tetrahydrobiopterin + Oxygen <=> L-Tyrosine + 4a-Hydroxytetrahydrobiopterin (R07211, EC 1.14.16.1). Catalysed by phenylalanine-4-hydroxylase: phhA.
  4a-Hydroxytetrahydrobiopterin <=> Dihydrobiopterin. 4a-Hydroxytetrahydrobiopterin <=> Dihydrobiopterin + H2O (R04734, EC 4.2.1.96). Catalysed by 4a-hydroxytetrahydrobiopterin dehydratase: phhB (Avin_34660).
  Tetrahydrobiopterin <=> 7,8-Dihydrobiopterin. Tetrahydrobiopterin + NADP+ <=> 7,8-Dihydrobiopterin + NADPH + H+ (R11765, EC 1.5.1.3). Catalysed by dihydrofolate reductase: Avin_48110.
  O-Acetyl-L-serine <=> S-Sulfo-L-cysteine. O-Acetyl-L-serine + Thiosulfate <=> S-Sulfo-L-cysteine + Acetate (R03132, EC 2.5.1.144). Catalysed by S-sulfo-L-cysteine synthase (O-acetyl-L-serine-dependent): cysM (Avin_37080).
  Tyramine <=> 4-Hydroxyphenylacetaldehyde. Tyramine + H2O + Oxygen <=> 4-Hydroxyphenylacetaldehyde + Ammonia + Hydrogen peroxide (R02382, EC 1.4.3.4). Catalysed by monoamine oxidase: Avin_03220.
  Reduced FMN <=> FMN. Reduced FMN + NADP+ <=> FMN + NADPH + H+ (R05706, EC 1.5.1.38). Catalysed by FMN reductase: ssuE.
  Reduced FMN <=> Dimethylbenzimidazole. Reduced FMN + Oxygen <=> Dimethylbenzimidazole + D-Erythrose 4-phosphate + H2O (R09083, EC 1.13.11.79). Catalysed by 5,6-dimethylbenzimidazole synthase: Avin_33110.
  Reduced FMN <=> Prenylated FMNH2. Dimethylallyl phosphate + Reduced FMN <=> Prenylated FMNH2 + Orthophosphate (R11225, EC 2.5.1.129). Catalysed by flavin prenyltransferase: ubiX.
  S-(Hydroxymethyl)glutathione <=> S-Formylglutathione. S-(Hydroxymethyl)glutathione + NAD+ <=> S-Formylglutathione + NADH + H+ (R06983, EC 1.1.1.284). Catalysed by S-(hydroxymethyl)glutathione dehydrogenase / alcohol dehydrogenase: Avin_38750.
  S-Formylglutathione <=> Formate. S-Formylglutathione + H2O <=> Formate + Glutathione (R00527, EC 3.1.2.12). Catalysed by S-formylglutathione hydrolase: fghA (Avin_38740).
  Molybdoenzyme molybdenum cofactor <=> Guanylyl molybdenum cofactor. Molybdoenzyme molybdenum cofactor + GTP <=> Guanylyl molybdenum cofactor + Diphosphate (R11581, EC 2.7.7.77). Catalysed by molybdenum cofactor guanylyltransferase: mobA (Avin_14110).
  Molybdoenzyme molybdenum cofactor <=> Cytidylyl molybdenum cofactor. Molybdoenzyme molybdenum cofactor + CTP <=> Cytidylyl molybdenum cofactor + Diphosphate (R11582, EC 2.7.7.76). Catalysed by molybdenum cofactor cytidylyltransferase: Avin_25820.
  Dopamine <=> 3,4-Dihydroxyphenylacetaldehyde. Dopamine + H2O + Oxygen <=> 3,4-Dihydroxyphenylacetaldehyde + Ammonia + Hydrogen peroxide (R04300, EC 1.4.3.4). Catalysed by monoamine oxidase: Avin_03220.
  3-Methoxytyramine <=> 3-Methoxy-4-hydroxyphenylacetaldehyde. 3-Methoxytyramine + H2O + Oxygen <=> 3-Methoxy-4-hydroxyphenylacetaldehyde + Hydrogen peroxide + Ammonia (R04890, EC 1.4.3.4). Catalysed by monoamine oxidase: Avin_03220.
  5-Oxoproline <=> L-Glutamate. ATP + 5-Oxoproline + 2 H2O <=> ADP + Orthophosphate + L-Glutamate (R00251, EC 3.5.2.9). Catalysed by 5-oxoprolinase (ATP-hydrolysing) subunit A: Avin_12450.
  Propanoate <=> Propanoyl-CoA. ATP + Propanoate + CoA <=> AMP + Diphosphate + Propanoyl-CoA (R00925, EC 6.2.1.1, 6.2.1.17). Catalysed by acetyl-CoA synthetase: acsA1, acsA2; propionyl-CoA synthetase: Avin_10660.
  Propanoate <=> Propanoyl phosphate. ATP + Propanoate <=> ADP + Propanoyl phosphate (R01353, EC 2.7.2.1). Catalysed by acetate kinase: ackA-1, ackA-2, ackA-3.
  D-Tagatose 6-phosphate <=> D-Tagatose 1,6-bisphosphate. D-Tagatose 6-phosphate + ATP <=> D-Tagatose 1,6-bisphosphate + ADP (R03236, EC 2.7.1.11). Catalysed by 6-phosphofructokinase 2: pfkB.
  D-Tagatose 6-phosphate <=> D-Tagatose 1,6-bisphosphate. CTP + D-Tagatose 6-phosphate <=> CDP + D-Tagatose 1,6-bisphosphate (R03237, EC 2.7.1.11). Catalysed by 6-phosphofructokinase 2: pfkB.
  D-Tagatose 6-phosphate <=> D-Tagatose 1,6-bisphosphate. UTP + D-Tagatose 6-phosphate <=> UDP + D-Tagatose 1,6-bisphosphate (R03238, EC 2.7.1.11). Catalysed by 6-phosphofructokinase 2: pfkB.
  D-Tagatose 6-phosphate <=> D-Tagatose 1,6-bisphosphate. ITP + D-Tagatose 6-phosphate <=> IDP + D-Tagatose 1,6-bisphosphate (R03239, EC 2.7.1.11). Catalysed by 6-phosphofructokinase 2: pfkB.
  myo-Inositol 4-phosphate <=> myo-Inositol. myo-Inositol 4-phosphate + H2O <=> myo-Inositol + Orthophosphate (R01186, EC 3.1.3.25). Catalysed by myo-inositol-1(or 4)-monophosphatase: suhB.
  Glycerone <=> Glycerone phosphate. Phosphoenolpyruvate + Glycerone <=> Pyruvate + Glycerone phosphate (R01012, EC 2.7.1.121). Catalysed by phosphoenolpyruvate---glycerone phosphotransferase subunit DhaK: Avin_22060; phosphoenolpyruvate---glycerone phosphotransferase subunit DhaL: Avin_22050.
  Glycerone <=> Glycerol. Glycerol + NAD+ <=> Glycerone + NADH + H+ (R01034, EC 1.1.1.6). Catalysed by glycerol dehydrogenase: Avin_39990.
  Agmatine <=> N-Carbamoylputrescine. Agmatine + H2O <=> N-Carbamoylputrescine + Ammonia (R01416, EC 3.5.3.12). Catalysed by agmatine deiminase: Avin_48900.
  N-Carbamoylputrescine <=> Putrescine. N-Carbamoylputrescine + H2O <=> Putrescine + CO2 + Ammonia (R01152, EC 3.5.1.53). Catalysed by N-carbamoylputrescine amidase: Avin_48890.
  4-Aminobutyraldehyde <=> 4-Aminobutanoate. 4-Aminobutyraldehyde + NAD+ + H2O <=> 4-Aminobutanoate + NADH + H+ (R02549, EC 1.2.1.-). Catalysed by 4-guanidinobutyraldehyde dehydrogenase / NAD-dependent aldehyde dehydrogenase: aldH.
  Putrescine <=> 4-Aminobutyraldehyde. Putrescine + Pyruvate <=> 4-Aminobutyraldehyde + L-Alanine (R08714, EC 2.6.1.113). Catalysed by putrescine---pyruvate transaminase: spuC (Avin_48850).
  L-Noradrenaline <=> 3,4-Dihydroxymandelaldehyde. L-Noradrenaline + H2O + Oxygen <=> 3,4-Dihydroxymandelaldehyde + Ammonia + Hydrogen peroxide (R02532, EC 1.4.3.4). Catalysed by monoamine oxidase: Avin_03220.
  3,4-Dihydroxymandelaldehyde <=> L-Adrenaline. L-Adrenaline + H2O + Oxygen <=> 3,4-Dihydroxymandelaldehyde + Methylamine + Hydrogen peroxide (R02919, EC 1.4.3.4). Catalysed by monoamine oxidase: Avin_03220.
  L-Metanephrine <=> 3-Methoxy-4-hydroxyphenylglycolaldehyde. L-Metanephrine + H2O + Oxygen <=> 3-Methoxy-4-hydroxyphenylglycolaldehyde + Hydrogen peroxide + Methylamine (R04894, EC 1.4.3.4). Catalysed by monoamine oxidase: Avin_03220.
  3,4-Dihydroxymandelaldehyde <=> 3,4-Dihydroxyphenylethyleneglycol. 3,4-Dihydroxyphenylethyleneglycol + NAD+ <=> 3,4-Dihydroxymandelaldehyde + NADH + H+ (R04880, EC 1.1.1.1). Catalysed by S-(hydroxymethyl)glutathione dehydrogenase / alcohol dehydrogenase: Avin_38750; alcohol dehydrogenase, propanol-preferring: Avin_00880, Avin_07960; alcohol dehydrogenase: Avin_07980.
  L-Normetanephrine <=> 3-Methoxy-4-hydroxyphenylglycolaldehyde. L-Normetanephrine + H2O + Oxygen <=> 3-Methoxy-4-hydroxyphenylglycolaldehyde + Ammonia + Hydrogen peroxide (R04893, EC 1.4.3.4). Catalysed by monoamine oxidase: Avin_03220.
  Creatinine <=> N-Methylhydantoin. Creatinine + H2O <=> N-Methylhydantoin + Ammonia (R02922, EC 3.5.4.21). Catalysed by cytosine/creatinine deaminase: codA.
  N-Methylhydantoin <=> N-Carbamoylsarcosine. ATP + N-Methylhydantoin + 2 H2O <=> ADP + Orthophosphate + N-Carbamoylsarcosine (R03187, EC 3.5.2.14). Catalysed by N-methylhydantoinase A: apc3 (Avin_11390).
  L-Glutamate 5-semialdehyde <=> L-Glutamate. L-Glutamate 5-semialdehyde + NAD+ + H2O <=> L-Glutamate + NADH + H+ (R00245, EC 1.2.1.88). Catalysed by RHH-type transcriptional regulator, proline utilization regulon repressor / proline dehydrogenase / delta 1-pyrroline-5-carboxylate dehydrogenase: putA.
  3'-Phosphoadenylyl sulfate <=> Adenylyl sulfate. 3'-Phosphoadenylyl sulfate + H2O <=> Adenylyl sulfate + Orthophosphate (R00508, EC 3.1.3.7). Catalysed by 3'(2'), 5'-bisphosphate nucleotidase: Avin_05500.
  Parapyruvate <=> Pyruvate. Parapyruvate <=> 2 Pyruvate (R00008, EC 4.1.3.17). Catalysed by 4-hydroxy-4-methyl-2-oxoglutarate aldolase: Avin_31280.
  Raffinose <=> Sucrose. Raffinose + H2O <=> D-Galactose + Sucrose (R01103, EC 3.2.1.22). Catalysed by alpha-galactosidase: melA (Avin_51420); alpha-galactosidase: Avin_51410.
  Raffinose <=> Melibiose. Raffinose + H2O <=> Melibiose + D-Fructose (R02410, EC 3.2.1.26). Catalysed by beta-fructofuranosidase: scrB.
  Melibiose <=> D-Glucose. Melibiose + H2O <=> D-Galactose + D-Glucose (R01101, EC 3.2.1.22). Catalysed by alpha-galactosidase: melA; alpha-galactosidase: Avin_51410.
  Stachyose <=> D-Gal alpha 1->6D-Gal alpha 1->6D-Glucose. Stachyose + H2O <=> D-Gal alpha 1->6D-Gal alpha 1->6D-Glucose + D-Fructose (R03635, EC 3.2.1.26). Catalysed by beta-fructofuranosidase: scrB.
  D-Gal alpha 1->6D-Gal alpha 1->6D-Glucose <=> D-Galactose. D-Gal alpha 1->6D-Gal alpha 1->6D-Glucose + H2O <=> D-Galactose + Melibiose (R05549, EC 3.2.1.22). Catalysed by alpha-galactosidase: melA; alpha-galactosidase: Avin_51410.
  Raffinose <=> Stachyose. Stachyose + H2O <=> Raffinose + D-Galactose (R03634, EC 3.2.1.22). Catalysed by alpha-galactosidase: melA; alpha-galactosidase: Avin_51410.
  sn-Glycerol 3-phosphate <=> Glycerone phosphate. sn-Glycerol 3-phosphate + NAD+ <=> Glycerone phosphate + NADH + H+ (R00842, EC 1.1.1.94). Catalysed by glycerol-3-phosphate dehydrogenase (NAD(P)+): Avin_29030.
  sn-Glycerol 3-phosphate <=> Glycerone phosphate. sn-Glycerol 3-phosphate + NADP+ <=> Glycerone phosphate + NADPH + H+ (R00844, EC 1.1.1.94). Catalysed by glycerol-3-phosphate dehydrogenase (NAD(P)+): Avin_29030.
  sn-Glycerol 3-phosphate <=> Glycerol. ATP + Glycerol <=> ADP + sn-Glycerol 3-phosphate (R00847, EC 2.7.1.30). Catalysed by glycerol kinase: glpK (Avin_45710).
  sn-Glycerol 3-phosphate <=> Glycerone phosphate. sn-Glycerol 3-phosphate + FAD <=> Glycerone phosphate + FADH2 (R00848, EC 1.1.5.3). Catalysed by glycerol-3-phosphate dehydrogenase: glpD (Avin_45730).
  sn-Glycerol 3-phosphate <=> 1-Acyl-sn-glycerol 3-phosphate. Acyl phosphate + sn-Glycerol 3-phosphate <=> 1-Acyl-sn-glycerol 3-phosphate + Orthophosphate (R12241, EC 2.3.1.275). Catalysed by acyl phosphate:glycerol-3-phosphate acyltransferase: Avin_46960.
  1,2-Diacyl-sn-glycerol <=> Phosphatidate. ATP + 1,2-Diacyl-sn-glycerol <=> ADP + Phosphatidate (R02240, EC 2.7.1.107). Catalysed by diacylglycerol kinase (ATP): Avin_19800.
  3-(Methylthio)propanoate <=> 1,2-Dihydroxy-5-(methylthio)pent-1-en-3-one. 1,2-Dihydroxy-5-(methylthio)pent-1-en-3-one + Oxygen <=> 3-(Methylthio)propanoate + Formate + CO (R07363, EC 1.13.11.53). Catalysed by 1,2-dihydroxy-3-keto-5-methylthiopentene dioxygenase: Avin_23790.
  Phytic acid <=> D-myo-Inositol 1,2,4,5,6-pentakisphosphate. Phytic acid + H2O <=> D-myo-Inositol 1,2,4,5,6-pentakisphosphate + Orthophosphate (R03371, EC 3.1.3.8). Catalysed by 3-phytase: Avin_04970.
  Lactosylceramide <=> Globotriaosylceramide. H2O + Globotriaosylceramide <=> D-Galactose + Lactosylceramide (R05961, EC 3.2.1.22). Catalysed by alpha-galactosidase: melA; alpha-galactosidase: Avin_51410.
  Ethanolamine <=> Acetaldehyde. Ethanolamine <=> Acetaldehyde + Ammonia (R00749, EC 4.3.1.7). Catalysed by ethanolamine ammonia-lyase large subunit: eutB (Avin_09920); ethanolamine ammonia-lyase small subunit: eutC (Avin_09930).
  CDP-diacylglycerol <=> Phosphatidylglycerophosphate. CDP-diacylglycerol + sn-Glycerol 3-phosphate <=> CMP + Phosphatidylglycerophosphate (R01801, EC 2.7.8.5). Catalysed by CDP-diacylglycerol---glycerol-3-phosphate 3-phosphatidyltransferase: Avin_06020, pgsA (Avin_25050).
  Phosphatidylglycerophosphate <=> Phosphatidylglycerol. Phosphatidylglycerophosphate + H2O <=> Phosphatidylglycerol + Orthophosphate (R02029, EC 3.1.3.27). Catalysed by phosphatidylglycerophosphatase A: Avin_06780.
  CDP-diacylglycerol + Phosphatidylglycerol <=> Cardiolipin. Phosphatidylglycerol + CDP-diacylglycerol <=> Cardiolipin + CMP (R02030, EC 2.7.8.41). Catalysed by cardiolipin synthase (CMP-forming): pgsA (Avin_36870).
  Cardiolipin <=> Phosphatidylglycerol. 2 Phosphatidylglycerol <=> Cardiolipin + Glycerol (R07390, EC 2.7.8.-). Catalysed by cardiolipin synthase A/B: Avin_05460, Avin_24820.
  D-Glucose 6-phosphate <=> D-Glucose. ATP + D-Glucose <=> ADP + D-Glucose 6-phosphate (R00299, EC 2.7.1.2). Catalysed by glucokinase: glk-2, glk-1.
  D-Glucose 6-phosphate <=> D-Fructose 6-phosphate (R00771, EC 5.3.1.9). Catalysed by glucose-6-phosphate isomerase: pgi-2, pgi-1, pgi-3.
  Glutathione <=> Cys-Gly. Glutathione + H2O <=> Cys-Gly + L-Glutamate (R00494, EC 3.4.19.13). Catalysed by gamma-glutamyltranspeptidase / glutathione hydrolase: Avin_03460.
  Cys-Gly <=> Glycine + L-Cysteine. Cys-Gly + H2O <=> L-Cysteine + Glycine (R00899, EC 3.4.11.1, 3.4.11.2). Catalysed by leucyl aminopeptidase: pepA (Avin_11650); aminopeptidase N: pepN (Avin_18730).
  Glutathione <=> (5-L-Glutamyl)-L-amino acid. Glutathione + L-Amino acid <=> Cys-Gly + (5-L-Glutamyl)-L-amino acid (R01262, EC 2.3.2.2). Catalysed by gamma-glutamyltranspeptidase / glutathione hydrolase: Avin_03460.
  Glutathione <=> R-S-Glutathione. RX + Glutathione <=> Halide + R-S-Glutathione (R03522, EC 2.5.1.18). Catalysed by glutathione S-transferase: Avin_13360, Avin_22380, Avin_22620, Avin_48720.
  R-S-Glutathione <=> R-S-Cysteinylglycine. R-S-Glutathione + H2O <=> R-S-Cysteinylglycine + L-Glutamate (R03916, EC 2.3.2.2). Catalysed by gamma-glutamyltranspeptidase / glutathione hydrolase: Avin_03460.
  R-S-Cysteinylglycine <=> S-Substituted L-cysteine. R-S-Cysteinylglycine + H2O <=> S-Substituted L-cysteine + Glycine (R04951, EC 3.4.11.1, 3.4.11.2). Catalysed by leucyl aminopeptidase: pepA; aminopeptidase N: pepN.
  Glutathione disulfide <=> Glutathione. 2 Glutathione + NADP+ <=> Glutathione disulfide + NADPH + H+ (R00115, EC 1.8.1.7). Catalysed by glutathione reductase (NADPH): gor (Avin_25010).
  Glutathione disulfide <=> Glutathione. Hydrogen peroxide + 2 Glutathione <=> Glutathione disulfide + 2 H2O (R00274, EC 1.11.1.9). Catalysed by glutathione peroxidase: Avin_15450, Avin_41100.
  L-Fucose <=> L-Fucono-1,5-lactone. L-Fucose + NAD+ <=> L-Fucono-1,5-lactone + NADH + H+ (R08926, EC 1.1.1.122). Catalysed by D-threo-aldose 1-dehydrogenase: Avin_33900.
  L-Fucono-1,5-lactone <=> L-Fuconate. L-Fucono-1,5-lactone + H2O <=> L-Fuconate (R10689, EC 3.1.1.120). Catalysed by L-fucono-1,5-lactonase: Avin_09180.
  Nitroalkane <=> Nitrite. Ethylnitronate + Oxygen + Reduced FMN <=> Acetaldehyde + Nitrite + FMN + H2O (R00025, EC 1.13.12.16). Catalysed by nitronate monooxygenase: Avin_42160.
  (R,R)-Tartaric acid <=> Oxaloacetate. (R,R)-Tartaric acid <=> Oxaloacetate + H2O (R00339, EC 4.2.1.32). Catalysed by L(+)-tartrate dehydratase alpha subunit: ttdA (Avin_31200); L(+)-tartrate dehydratase beta subunit: ttdB (Avin_31190).
  4-Carboxy-4-hydroxy-2-oxoadipate <=> Oxaloacetate. 4-Carboxy-4-hydroxy-2-oxoadipate <=> Oxaloacetate + Pyruvate (R00350, EC 4.1.3.17). Catalysed by 4-hydroxy-4-methyl-2-oxoglutarate aldolase: Avin_31280.
  4-Hydroxy-2-oxoglutarate <=> Glyoxylate. 4-Hydroxy-2-oxoglutarate <=> Pyruvate + Glyoxylate (R00470, EC 4.1.3.42). Catalysed by 2-dehydro-3-deoxyphosphogluconate aldolase / (4S)-4-hydroxy-2-oxoglutarate aldolase: eda-2, eda-1, Avin_34340.
  L-Asparagine <=> L-Aspartate. L-Asparagine + H2O <=> L-Aspartate + Ammonia (R00485, EC 3.5.1.1, 3.5.1.38). Catalysed by L-asparaginase: Avin_01180; glutamin-(asparagin-)ase: Avin_07280.
  L-Asparagine <=> L-Aspartate. ATP + L-Aspartate + L-Glutamine + H2O <=> AMP + Diphosphate + L-Asparagine + L-Glutamate (R00578, EC 6.3.5.4). Catalysed by asparagine synthase (glutamine-hydrolysing): asnB (Avin_34960).
  ITP <=> IMP. ITP + H2O <=> IMP + Diphosphate (R00720, EC 3.6.1.66). Catalysed by XTP/dITP diphosphohydrolase: rdgB; nucleoside triphosphate diphosphatase: mazG.
  ITP <=> IDP. ATP + IDP <=> ADP + ITP (R00722, EC 2.7.4.6). Catalysed by nucleoside-diphosphate kinase: ndk.
  Ethanol <=> Acetaldehyde. Ethanol + NADP+ <=> Acetaldehyde + NADPH + H+ (R00746, EC 1.1.1.2). Catalysed by alcohol dehydrogenase (NADP+): Avin_32390, Avin_35470.
  Ethanol <=> Acetaldehyde. Ethanol + NAD+ <=> Acetaldehyde + NADH + H+ (R00754, EC 1.1.1.1). Catalysed by S-(hydroxymethyl)glutathione dehydrogenase / alcohol dehydrogenase: Avin_38750; alcohol dehydrogenase, propanol-preferring: Avin_00880, Avin_07960; alcohol dehydrogenase: Avin_07980; alcohol / (R,R)-butanediol / aldehyde dehydrogenase: Avin_07420.
  Mannitol <=> D-Fructose. Mannitol + NAD+ <=> D-Fructose + NADH + H+ (R00868, EC 1.1.1.67). Catalysed by mannitol 2-dehydrogenase: mtlD (Avin_27360).
  ADP-ribose <=> D-Ribose 5-phosphate. ADP-ribose + H2O <=> AMP + D-Ribose 5-phosphate (R01054, EC 3.6.1.13, 3.6.1.-). Catalysed by ADP-ribose diphosphatase: Avin_44580; ADP compounds hydrolase: Avin_05490.
